AGORA2 Varibaculum cambriense DSM 15806: Glycine, serine, alanine, and threonine metabolism
Organism: Varibaculum cambriense DSM 15806
12 reactions and 14 genes.

- L-aspartate + ATP -> 4-Phospho-L-aspartate + ADP in the cytosol. aspartate kinase, irreversible, encoded by g.207318.CDS.1533 or g.207318.CDS.1152.
- L-Aspartate 4-semialdehyde + NADP+ + phosphate <-> 4-Phospho-L-aspartate + H+ + NADPH in the cytosol. aspartate-semialdehyde dehydrogenase (EC 1.2.1.11), encoded by g.207318.CDS.1624 or g.207318.CDS.1624. MetaNetX MNXR832.
- Choline + NAD+ -> betaine aldehyde + H+ + NADH in the cytosol. choline dehydrogenase (EC 1.1.1.-, 1.1.1.1), encoded by g.207318.CDS.338 or g.207318.CDS.1411 or g.207318.CDS.1188. Rhea 33054; KEGG R08557; MetaNetX MNXR96697.
- L-homoserine + NAD+ <-> L-Aspartate 4-semialdehyde + H+ + NADH in the cytosol. homoserine dehydrogenase (NADH) (EC 1.1.1.3), encoded by g.207318.CDS.793 or g.207318.CDS.793. MetaNetX MNXR3044.
- L-homoserine + NADP+ <-> L-Aspartate 4-semialdehyde + H+ + NADPH in the cytosol. homoserine dehydrogenase (NADPH) (EC 1.1.1.3), encoded by g.207318.CDS.793 or g.207318.CDS.793. MetaNetX MNXR3045.
- ATP + L-homoserine -> ADP + H+ + O-phosphonato-L-homoserine(2-) in the cytosol. homoserine kinase (EC 2.7.1.39), encoded by g.207318.CDS.433. Rhea 13988; KEGG R01771; MetaNetX MNXR100737.
- H2O + O-phosphonato-L-homoserine(2-) -> phosphate + L-threonine in the cytosol. Threonine Synthase (EC 4.2.3.1), encoded by g.207318.CDS.915. KEGG R01466; MetaNetX MNXR104846.
- L-threonine -> 2-Oxobutanoate + Ammonium in the cytosol. L-Threonine Deaminase (EC 4.3.1.19), encoded by g.207318.CDS.1362. KEGG R00996; MetaNetX MNXR104714.
- 3-Phospho-D-glycerate + NAD+ <-> 3-phosphonatooxypyruvate(3-) + H+ + NADH in the cytosol. 3-Phospho-D-glycerateNAD+ 2-oxidoreductase (EC 1.1.1.95), encoded by g.207318.CDS.1183. MetaNetX MNXR4184.
- 3-phosphonatooxypyruvate(3-) + L-glutamate -> 2-Oxoglutarate + O-Phospho-L-serine in the cytosol. Phosphoserine Transaminase (EC 2.6.1.52), encoded by g.207318.CDS.436. Rhea 14332; KEGG R04173; MetaNetX MNXR103225.
- H2O + O-Phospho-L-serine -> phosphate + L-serine in the cytosol. Phosphoserine Phosphatase (L-Serine) (EC 3.1.3.3), encoded by g.207318.CDS.770. Rhea 21211; KEGG R00582; MetaNetX MNXR103260.
- L-serine + 5,6,7,8-Tetrahydrofolate <-> Glycine + H2O + 5,10-Methylenetetrahydrofolate in the cytosol. Glycine Hydroxymethyltransferase, Reversible (EC 2.1.2.1), encoded by g.207318.CDS.1381. Rhea 15484; KEGG R00945; MetaNetX MNXR100142.

Genes: g.207318.CDS.1624, g.207318.CDS.1533, g.207318.CDS.1152, g.207318.CDS.338, g.207318.CDS.1411, g.207318.CDS.1188, g.207318.CDS.1381, g.207318.CDS.793, g.207318.CDS.433, g.207318.CDS.1183, g.207318.CDS.436, g.207318.CDS.770, g.207318.CDS.1362, g.207318.CDS.915